AGORA2 Streptococcus mutans W6: Lipopolysaccharide biosynthesis
Organism: Streptococcus mutans W6
4 reactions and 6 genes.

1. glucosyltransferase III (LPS core synthesis) (GLCTR3), EC 2.4.1.-
   glucosyl-galactosyl-glucosyl-inner core oligosaccharide lipid A + UDPglucose => glucosyl-glucosyl-galactosyl-glucosyl-inner core oligosaccharide lipid A + H+ + UDP  (cytosol)
   Genes: SMU78_RS00555

2. Glucosyltransferase IV, reversible (GLCTR4r), EC 2.4.1.-
   phosphate + Sucrose <=> D-Fructose + D-Glucose 1-phosphate  (cytosol)
   Genes: WP_002285919.1 or SMU78_RS01025

3. 3-deoxy-manno-octulosonate cytidylyltransferase (KDOCT2), EC 2.7.7.38
   CTP + 3-Deoxy-D-manno-2-octulosonate => CMP-3-deoxy-D-manno-octulosonate + Diphosphate  (cytosol)
   Genes: I6L88_RS00795 [WP_002263519.1] or SMU78_RS07750

4. dTDP-4-dehydrorhamnose reductase, reversible (TDPDRRr), EC 1.1.1.133
   dTDP-4-dehydro-6-deoxy-L-mannose(2-) + H+ + NADPH <=> dTDP-L-rhamnose + NADP+  (cytosol)
   Genes: SMU78_RS08725 or SMU78_RS08725

Genes: SMU78_RS00555, WP_002285919.1, SMU78_RS01025, I6L88_RS00795, SMU78_RS07750, SMU78_RS08725